Reactions with no subsystem in Streptococcus criceti (part 3 of 3)
Subsystem of Streptococcus_criceti_MAG_01__testmultiplegenomes_RAST_fbamodel_SEED_model (TheMEMOLab/SalmonMicrobialGenomeAtlas_SMGA), a genome-scale metabolic model of Streptococcus criceti. It holds 224 reactions and 209 genes.

reaction | equation | compartment | EC | gene rule | PMID
rxn03269_c0: dTDP-6-deoxy-L-mannose:NADP+ 4-oxidoreductase | NADP + GDP-L-rhamnose <=> NADPH + H+ + GDP-4-oxo-L-rhamnose | cytosol_0 | 1.1.1.133 | Streptococcus_criceti_MAG_01__testmultiplegenomes.RAST.CDS.2097 | -
rxn00546_c0: D-Mannitol-1-phosphate:NAD+ 5-oxidoreductase | NAD + D-mannitol-1-phosphate <=> NADH + H+ + D-fructose-6-phosphate | cytosol_0 | 1.1.1.17 | Streptococcus_criceti_MAG_01__testmultiplegenomes.RAST.CDS.1476 | -
rxn00558_c0: D glucose 6 phosphate aldose ketose isomerase | D-glucose-6-phosphate <=> D-fructose-6-phosphate | cytosol_0 | 5.3.1.9 | Streptococcus_criceti_MAG_01__testmultiplegenomes.RAST.CDS.1229 | -
rxn00559_c0: D mannose 6 phosphate aldose ketose isomerase | D-mannose-6-phosphate <=> D-fructose-6-phosphate | cytosol_0 | 5.3.1.8 | Streptococcus_criceti_MAG_01__testmultiplegenomes.RAST.CDS.1710 | -
rxn08073_c0: N-Acetyl-D-glucosamine(anhydrous)N-Acetylmuramyl-tripeptide amidase | H2O + N-Acetyl-D-glucosamine(anhydrous)N-Acetylmuramyl-tripeptide <=> L-alanine-D-glutamate-meso-2,6-diaminoheptanedioate + N-Acetyl-D-glucosamine(anhydrous)N-Acetylmuramic acid | cytosol_0 | - | Streptococcus_criceti_MAG_01__testmultiplegenomes.RAST.CDS.215 | -
rxn08123_c0: anhydrous-N-Acetylmuramyl-tripeptide amidase | H2O + 1,6-anhydrous-N-Acetylmuramyl-tripeptide <=> L-alanine-D-glutamate-meso-2,6-diaminoheptanedioate + 1,6-anhydrous-N-Acetylmuramate | cytosol_0 | - | Streptococcus_criceti_MAG_01__testmultiplegenomes.RAST.CDS.215 | -
rxn08124_c0: anhydrous-N-Acetylmuramyl-tetrapeptide amidase | H2O + 1,6-anhydrous-N-Acetylmuramyl-tetrapeptide <=> L-alanine-D-glutamate-meso-2,6-diaminoheptanedioate-D-alanine + 1,6-anhydrous-N-Acetylmuramate | cytosol_0 | - | Streptococcus_criceti_MAG_01__testmultiplegenomes.RAST.CDS.215 | -
rxn10258_c0: isohexadecanoyl-Diacylglycerol kinase | ATP + 1,2-Diisohexadecanoyl-sn-glycerol => ADP + 1,2-diisohexadecanoyl-sn-glycerol 3-phosphate | cytosol_0 | 2.7.1.107 | Streptococcus_criceti_MAG_01__testmultiplegenomes.RAST.CDS.491 | -
rxn10225_c0: isohexadecanoyl-phosphatidate cytidylyltransferase | CTP + 1,2-diisohexadecanoyl-sn-glycerol 3-phosphate => PPi + H+ + CDP-1,2-diisohexadecanoylglycerol | cytosol_0 | 2.7.7.41 | Streptococcus_criceti_MAG_01__testmultiplegenomes.RAST.CDS.1768 or Streptococcus_criceti_MAG_01__testmultiplegenomes.RAST.CDS.1235 | -
rxn08847_c0: Lysophospholipase L2 (2-acylglycerophosphoglycerol, n-C14:1) | H2O + 2-Acyl-sn-glycero-3-phosphoglycerol tetradec-7-enoyl => H+ + Glycerophosphoglycerol + tetradecenoate | cytosol_0 | 3.1.1.5 | Streptococcus_criceti_MAG_01__testmultiplegenomes.RAST.CDS.649 or (Streptococcus_criceti_MAG_01__testmultiplegenomes.RAST.CDS.1383 or Streptococcus_criceti_MAG_01__testmultiplegenomes.RAST.CDS.68) | -
rxn08299_c0: diacylglycerol kinase (n-C18:0) | ATP + 1,2-Diacyl-sn-glycerol dioctadecanoyl => ADP + 1,2-dioctadecanoyl-sn-glycerol 3-phosphate | cytosol_0 | 2.7.1.107 | Streptococcus_criceti_MAG_01__testmultiplegenomes.RAST.CDS.491 | -
rxn08311_c0: CDP-diacylglycerol synthetase (n-C18:0) | CTP + 1,2-dioctadecanoyl-sn-glycerol 3-phosphate => PPi + H+ + CDP-1,2-dioctadecanoylglycerol | cytosol_0 | 2.7.7.41 | Streptococcus_criceti_MAG_01__testmultiplegenomes.RAST.CDS.1768 or Streptococcus_criceti_MAG_01__testmultiplegenomes.RAST.CDS.1235 | -
rxn00066_c0: NADH:hydrogen-peroxide oxidoreductase | NADH + H2O2 + H+ => 2 H2O + NAD | cytosol_0 | 1.11.1.1 | Streptococcus_criceti_MAG_01__testmultiplegenomes.RAST.CDS.2077 | -
rxn01103_c0: 3-Phospho-D-glyceroyl phosphate phosphohydrolase | H2O + 1,3-Bisphospho-D-glycerate => Phosphate + H+ + 3-Phosphoglycerate | cytosol_0 | 3.6.1.7 | Streptococcus_criceti_MAG_01__testmultiplegenomes.RAST.CDS.969 | -
rxn00547_c0: ATP:D-fructose 6-phosphotransferase | ATP + D-Fructose => ADP + H+ + D-fructose-6-phosphate | cytosol_0 | 2.7.1.1, 2.7.1.4 | Streptococcus_criceti_MAG_01__testmultiplegenomes.RAST.CDS.1709 | -
rxn08025_c0: Arbutin 6-phosphate glucohydrolase | H2O + Arbutin-6P <=> D-glucose-6-phosphate + Quinol | cytosol_0 | 3.2.1.86 | Streptococcus_criceti_MAG_01__testmultiplegenomes.RAST.CDS.1772 or Streptococcus_criceti_MAG_01__testmultiplegenomes.RAST.CDS.602 or Streptococcus_criceti_MAG_01__testmultiplegenomes.RAST.CDS.2324 | -
rxn09992_c0: 6 phospho beta glucosidase | H2O + Salicin-6P => D-glucose-6-phosphate + Saligenin | cytosol_0 | - | Streptococcus_criceti_MAG_01__testmultiplegenomes.RAST.CDS.2324 or Streptococcus_criceti_MAG_01__testmultiplegenomes.RAST.CDS.602 or Streptococcus_criceti_MAG_01__testmultiplegenomes.RAST.CDS.1772 | -
rxn10253_c0: isoheptadecanoyl-Diacylglycerol kinase | ATP + 1,2-Diisoheptadecanoyl-sn-glycerol <=> ADP + 1,2-diisoheptadecanoyl-sn-glycerol 3-phosphate | cytosol_0 | 2.7.1.107 | Streptococcus_criceti_MAG_01__testmultiplegenomes.RAST.CDS.491 | -
rxn10220_c0: isoheptadecanoyl-phosphatidate cytidylyltransferase | CTP + 1,2-diisoheptadecanoyl-sn-glycerol 3-phosphate => PPi + H+ + CDP-1,2-diisoheptadecanoylglycerol | cytosol_0 | 2.7.7.41 | Streptococcus_criceti_MAG_01__testmultiplegenomes.RAST.CDS.1235 or Streptococcus_criceti_MAG_01__testmultiplegenomes.RAST.CDS.1768 | -
rxn07979_c0: 3-hydroxyacyl-[acyl-carrier-protein] dehydratase (n-C18:0) | R-3-Hydroxyoctadecanoyl-acyl-carrierprotein- <=> H2O + trans-octadec-2-enoyl-[acyl-carrier protein] | cytosol_0 | 4.2.1.61 | Streptococcus_criceti_MAG_01__testmultiplegenomes.RAST.CDS.991 | -
rxn08396_c0: enoyl-[acyl-carrier-protein] reductase (NADH) (n-C18:0) | NADH + H+ + trans-octadec-2-enoyl-[acyl-carrier protein] <=> NAD + Octadecanoyl-ACP | cytosol_0 | 1.3.1.9 | Streptococcus_criceti_MAG_01__testmultiplegenomes.RAST.CDS.996 | -
rxn05373_c0: 10-methyl-3-hydroxy-dodecanoyl-ACP hydro-lyase | 10-methyl-3-hydroxy-dodecanoyl-ACP <=> H2O + 10-methyl-trans-dodec-2-enoyl-ACP | cytosol_0 | 4.2.1.0 | Streptococcus_criceti_MAG_01__testmultiplegenomes.RAST.CDS.991 | -
rxn05460_c0: 3-Oxooctodecanoyl-ACP:malonyl-[acyl-carrier-protein] C-acyltransferase (decarboxylating) | hexadecanoyl-acp + Malonyl-acyl-carrierprotein- => CO2 + ACP + 3-Oxooctodecanoyl-ACP | cytosol_0 | 2.3.1.0 | Streptococcus_criceti_MAG_01__testmultiplegenomes.RAST.CDS.993 or Streptococcus_criceti_MAG_01__testmultiplegenomes.RAST.CDS.1594 | -
rxn05461_c0: 3-Hydroxyoctodecanoyl-ACP:NADP+ oxidoreductase | NADPH + H+ + 3-Oxooctodecanoyl-ACP <=> NADP + 3-Hydroxyoctodecanoyl-ACP | cytosol_0 | 1.1.1.0 | Streptococcus_criceti_MAG_01__testmultiplegenomes.RAST.CDS.994 | -
rxn05462_c0: trans-Octodec-2-enoyl-ACP hydro-lyase | 3-Hydroxyoctodecanoyl-ACP <=> H2O + trans-Octodec-2-enoyl-ACP | cytosol_0 | 4.2.1.0 | Streptococcus_criceti_MAG_01__testmultiplegenomes.RAST.CDS.991 | -
rxn10313_c0: isopentadecanoyl-lipoteichoic acid synthesis (n=24), linked, N-acetylglucosamine substituted | 24 UDP-N-acetylglucosamine + Isopentadecanoyllipoteichoic acid (n=24), linked, unsubstituted <=> 24 UDP + Isopentadecanoyllipoteichoic acid (n=24), linked, N-acetyl-D-glucosamine | cytosol_0 | 2.7.8.- | Streptococcus_criceti_MAG_01__testmultiplegenomes.RAST.CDS.2191 | -
rxn04132_c0: rxn04132 | H2O + 5-Hydroxyisourate => CO2 + H+ + (R)-Allantoin | cytosol_0 | - | unknown gene | -
rxn10257_c0: anteisopentadecanoyl-Diacylglycerol kinase | ATP + 1,2-Dianteisopentadecanoyl-sn-glycerol <=> ADP + 1,2-dianteisopentadecanoyl-sn-glycerol 3-phosphate | cytosol_0 | 2.7.1.107 | Streptococcus_criceti_MAG_01__testmultiplegenomes.RAST.CDS.491 | -
rxn10224_c0: anteisopentadecanoyl-phosphatidate cytidylyltransferase | CTP + 1,2-dianteisopentadecanoyl-sn-glycerol 3-phosphate => PPi + H+ + CDP-1,2-dianteisopentadecanoylglycerol | cytosol_0 | 2.7.7.41 | Streptococcus_criceti_MAG_01__testmultiplegenomes.RAST.CDS.1768 or Streptococcus_criceti_MAG_01__testmultiplegenomes.RAST.CDS.1235 | -
rxn08840_c0: Lysophospholipase L2 (2-acylglycerophosphoethanolamine, n-C14:1) | H2O + 2-Acyl-sn-glycero-3-phosphoethanolamine tetradec-7-enoyl => H+ + Glycerophosphoethanolamine + tetradecenoate | cytosol_0 | 3.1.1.5 | Streptococcus_criceti_MAG_01__testmultiplegenomes.RAST.CDS.649 or (Streptococcus_criceti_MAG_01__testmultiplegenomes.RAST.CDS.1383 or Streptococcus_criceti_MAG_01__testmultiplegenomes.RAST.CDS.68) | -
rxn10303_c0: isotetradecanoyl-lipoteichoic acid synthesis (n=24), linked, glucose substituted | 24 UDP-glucose + Isotetradecanoyllipoteichoic acid (n=24), linked, unsubstituted <=> 24 UDP + Isotetradecanoyllipoteichoic acid (n=24), linked, glucose substituted | cytosol_0 | 2.4.1.52 | Streptococcus_criceti_MAG_01__testmultiplegenomes.RAST.CDS.1586 | -
rxn05361_c0: 4-methyl-3-hydroxy-hexanoyl-ACP hydro-lyase | 4-methyl-3-hydroxy-hexanoyl-ACP <=> H2O + 4-methyl-trans-hex-2-enoyl-ACP | cytosol_0 | 4.2.1.0 | Streptococcus_criceti_MAG_01__testmultiplegenomes.RAST.CDS.991 | -
rxn10306_c0: isohexadecanoyl-lipoteichoic acid synthesis (n=24), linked, glucose substituted | 24 UDP-glucose + Isohexadecanoyllipoteichoic acid (n=24), linked, unsubstituted <=> 24 UDP + Isohexadecanoyllipoteichoic acid (n=24), linked, glucose substituted | cytosol_0 | 2.4.1.52 | Streptococcus_criceti_MAG_01__testmultiplegenomes.RAST.CDS.1586 | -
rxn10309_c0: stearoyl-lipoteichoic acid synthesis (n=24), linked, N-acetylglucosamine substituted | 24 UDP-N-acetylglucosamine + Stearoyllipoteichoic acid (n=24), linked, unsubstituted <=> 24 UDP + Stearoyllipoteichoic acid (n=24), linked, N-acetyl-D-glucosamine | cytosol_0 | 2.7.8.- | Streptococcus_criceti_MAG_01__testmultiplegenomes.RAST.CDS.2191 | -
rxn10315_c0: isohexadecanoyl-lipoteichoic acid synthesis (n=24), linked, N-acetylglucosamine substituted | 24 UDP-N-acetylglucosamine + Isohexadecanoyllipoteichoic acid (n=24), linked, unsubstituted <=> 24 UDP + Isohexadecanoyllipoteichoic acid (n=24), linked, N-acetyl-D-glucosamine | cytosol_0 | 2.7.8.- | Streptococcus_criceti_MAG_01__testmultiplegenomes.RAST.CDS.2191 | -
rxn08819_c0: Lysophospholipase L2 (2-acylglycerophosphotidate, n-C14:1) | H2O + 2-tetradec-7-enoyl-sn-glycerol 3-phosphate => 2 H+ + Glycerol-3-phosphate + tetradecenoate | cytosol_0 | 3.1.1.5 | Streptococcus_criceti_MAG_01__testmultiplegenomes.RAST.CDS.649 or (Streptococcus_criceti_MAG_01__testmultiplegenomes.RAST.CDS.1383 or Streptococcus_criceti_MAG_01__testmultiplegenomes.RAST.CDS.68) | -
rxn08898_c0: murein D,D-endopeptidase (murein4px4px4p) (periplasm) | H2O + three disacharide linked murein units (tetrapeptide crosslinked tetrapeptide (A2pm->D-ala) & tetrapeptide corsslinked tetrapeptide (A2pm->D-ala)) (middle of chain) <=> three disacharide linked murein units (tetrapeptide crosslinked tetrapeptide (A2pm->D-ala), one uncrosslinked tetrapaptide) (middle of chain) | cytosol_0 | - | Streptococcus_criceti_MAG_01__testmultiplegenomes.RAST.CDS.1633 or Streptococcus_criceti_MAG_01__testmultiplegenomes.RAST.CDS.2386 or Streptococcus_criceti_MAG_01__testmultiplegenomes.RAST.CDS.1003 or Streptococcus_criceti_MAG_01__testmultiplegenomes.RAST.CDS.740 or Streptococcus_criceti_MAG_01__testmultiplegenomes.RAST.CDS.850 or Streptococcus_criceti_MAG_01__testmultiplegenomes.RAST.CDS.1337 or Streptococcus_criceti_MAG_01__testmultiplegenomes.RAST.CDS.140 or Streptococcus_criceti_MAG_01__testmultiplegenomes.RAST.CDS.2361 or Streptococcus_criceti_MAG_01__testmultiplegenomes.RAST.CDS.1607 | -
rxn08294_c0: diacylglycerol kinase (n-C12:0) | ATP + 1,2-Diacyl-sn-glycerol didodecanoyl => ADP + 1,2-didodecanoyl-sn-glycerol 3-phosphate | cytosol_0 | 2.7.1.107 | Streptococcus_criceti_MAG_01__testmultiplegenomes.RAST.CDS.491 | -
rxn08306_c0: CDP-diacylglycerol synthetase (n-C12:0) | CTP + 1,2-didodecanoyl-sn-glycerol 3-phosphate => PPi + H+ + CDP-1,2-didodecanoylglycerol | cytosol_0 | 2.7.7.41 | Streptococcus_criceti_MAG_01__testmultiplegenomes.RAST.CDS.1235 or Streptococcus_criceti_MAG_01__testmultiplegenomes.RAST.CDS.1768 | -
rxn00608_c0: 6 phospho beta D glucosyl 1 4 D glucose 6 phosphoglucohydrolase | H2O + cellobiose 6-phoshate => D-Glucose + D-glucose-6-phosphate | cytosol_0 | 3.2.1.86 | Streptococcus_criceti_MAG_01__testmultiplegenomes.RAST.CDS.602 or Streptococcus_criceti_MAG_01__testmultiplegenomes.RAST.CDS.2324 or Streptococcus_criceti_MAG_01__testmultiplegenomes.RAST.CDS.1772 | -
rxn08934_c0: Maltodextrin glucosidase (maltopentaose) | H2O + Maltopentaose <=> D-Glucose + Maltotetraose | cytosol_0 | - | Streptococcus_criceti_MAG_01__testmultiplegenomes.RAST.CDS.1577 | -
rxn08935_c0: Maltodextrin glucosidase (maltohexaose) | H2O + Maltohexaose <=> D-Glucose + Maltopentaose | cytosol_0 | - | Streptococcus_criceti_MAG_01__testmultiplegenomes.RAST.CDS.1577 | -
rxn08129_c0: Amylomaltase (maltohexaose) | Maltose + Maltohexaose <=> D-Glucose + Maltoheptaose | cytosol_0 | 2.4.1.25 | Streptococcus_criceti_MAG_01__testmultiplegenomes.RAST.CDS.614 | -
rxn08943_c0: Maltodextrin phosphorylase (maltoheptaose) | Phosphate + Maltoheptaose <=> Glucose-1-phosphate + Maltohexaose | cytosol_0 | - | Streptococcus_criceti_MAG_01__testmultiplegenomes.RAST.CDS.615 | -
rxn08941_c0: Maltodextrin phosphorylase (maltopentaose) | Phosphate + Maltopentaose <=> Glucose-1-phosphate + Maltotetraose | cytosol_0 | - | Streptococcus_criceti_MAG_01__testmultiplegenomes.RAST.CDS.2076 or Streptococcus_criceti_MAG_01__testmultiplegenomes.RAST.CDS.615 | -
rxn08942_c0: Maltodextrin phosphorylase (maltohexaose) | Phosphate + Maltohexaose <=> Glucose-1-phosphate + Maltopentaose | cytosol_0 | - | Streptococcus_criceti_MAG_01__testmultiplegenomes.RAST.CDS.2076 or Streptococcus_criceti_MAG_01__testmultiplegenomes.RAST.CDS.615 | -
rxn03409_c0: Undecaprenyl-diphospho-N-acetylmuramoyl-(N-acetylglucosamine)- | ATP + NH3 + Undecaprenyl-diphospho-N-acetylmuramoyl--N-acetylglucosamine-L-ala-D-glu-meso-2-6-diaminopimeloyl-D-ala-D-ala => ADP + Phosphate + H+ + Undecaprenyl-diphospho-N-acetylmuramoyl-(N-acetylglucosamine)-L-alanyl-D-glutaminyl-meso-2,6-diaminopimeloyl-D-alanyl-D-alanine | cytosol_0 | 6.3.1.2 | Streptococcus_criceti_MAG_01__testmultiplegenomes.RAST.CDS.2254 | -
rxn10052_c0: adenylate kinase (Inorganic triphosphate) | AMP + Triphosphate <=> ADP + PPi | cytosol_0 | - | Streptococcus_criceti_MAG_01__testmultiplegenomes.RAST.CDS.577 | -
rxn04133_c0: rxn04133 | H2O + 5-Hydroxyisourate => CO2 + H+ + Allantoin | cytosol_0 | - | unknown gene | -
rxn07977_c0: 3-hydroxyacyl-[acyl-carrier-protein] dehydratase (n-C14:1) | (R)-3-hydroxy-cis-myristol-7-eoyl-[acyl-carrier protein] <=> H2O + trans-3-cis-7-myristoleoyl-[acyl-carrier protein] | cytosol_0 | 4.2.1.61 | Streptococcus_criceti_MAG_01__testmultiplegenomes.RAST.CDS.991 | -
rxn00231_c0: Acetamide amidohydrolase | H2O + Acetamide => NH3 + Acetate | cytosol_0 | 3.5.1.4 | Streptococcus_criceti_MAG_01__testmultiplegenomes.RAST.CDS.2356 | -
rxn10300_c0: stearoyl-lipoteichoic acid synthesis (n=24), linked, glucose substituted | 24 UDP-glucose + Stearoyllipoteichoic acid (n=24), linked, unsubstituted <=> 24 UDP + Stearoyllipoteichoic acid (n=24), linked, glucose substituted | cytosol_0 | 2.4.1.52 | Streptococcus_criceti_MAG_01__testmultiplegenomes.RAST.CDS.1586 | -
rxn10308_c0: myristoyl-lipoteichoic acid synthesis (n=24), linked, N-acetylglucosamine substituted | 24 UDP-N-acetylglucosamine + Myristoyllipoteichoic acid (n=24), linked, unsubstituted <=> 24 UDP + Myristoyllipoteichoic acid (n=24), linked, N-acetyl-D-glucosamine | cytosol_0 | 2.7.8.- | Streptococcus_criceti_MAG_01__testmultiplegenomes.RAST.CDS.2191 | -
rxn10255_c0: isotetradecanoyl-Diacylglycerol kinase | ATP + 1,2-Diisotetradecanoyl-sn-glycerol <=> ADP + 1,2-diisotetradecanoyl-sn-glycerol 3-phosphate | cytosol_0 | 2.7.1.107 | Streptococcus_criceti_MAG_01__testmultiplegenomes.RAST.CDS.491 | -
rxn10222_c0: isotetradecanoyl-phosphatidate cytidylyltransferase | CTP + 1,2-diisotetradecanoyl-sn-glycerol 3-phosphate => PPi + H+ + CDP-1,2-diisotetradecanoylglycerol | cytosol_0 | 2.7.7.41 | Streptococcus_criceti_MAG_01__testmultiplegenomes.RAST.CDS.1235 or Streptococcus_criceti_MAG_01__testmultiplegenomes.RAST.CDS.1768 | -
rxn10312_c0: isotetradecanoyl-lipoteichoic acid synthesis (n=24), linked, N-acetylglucosamine substituted | 24 UDP-N-acetylglucosamine + Isotetradecanoyllipoteichoic acid (n=24), linked, unsubstituted <=> 24 UDP + Isotetradecanoyllipoteichoic acid (n=24), linked, N-acetyl-D-glucosamine | cytosol_0 | 2.7.8.- | Streptococcus_criceti_MAG_01__testmultiplegenomes.RAST.CDS.2191 | -
rxn08295_c0: diacylglycerol kinase (n-C14:0) | ATP + 1,2-Diacyl-sn-glycerol ditetradecanoyl => ADP + 1,2-ditetradecanoyl-sn-glycerol 3-phosphate | cytosol_0 | 2.7.1.107 | Streptococcus_criceti_MAG_01__testmultiplegenomes.RAST.CDS.491 | -
rxn08307_c0: CDP-diacylglycerol synthetase (n-C14:0) | CTP + 1,2-ditetradecanoyl-sn-glycerol 3-phosphate => PPi + H+ + CDP-1,2-ditetradecanoylglycerol | cytosol_0 | 2.7.7.41 | Streptococcus_criceti_MAG_01__testmultiplegenomes.RAST.CDS.1235 or Streptococcus_criceti_MAG_01__testmultiplegenomes.RAST.CDS.1768 | -
rxn03194_c0: (S)-2-Aceto-2-hydroxybutanoate pyruvate-lyase (carboxylating) | 2-Oxobutyrate + 2-Hydroxyethyl-ThPP <=> TPP + 2-Aceto-2-hydroxybutanoate | cytosol_0 | 2.2.1.6 | Streptococcus_criceti_MAG_01__testmultiplegenomes.RAST.CDS.2342 and Streptococcus_criceti_MAG_01__testmultiplegenomes.RAST.CDS.2341 | -
rxn08298_c0: diacylglycerol kinase (n-C16:1) | ATP + 1,2-Diacyl-sn-glycerol dihexadec-9-enoyl => ADP + 1,2-dihexadec-9-enoyl-sn-glycerol 3-phosphate | cytosol_0 | 2.7.1.107 | Streptococcus_criceti_MAG_01__testmultiplegenomes.RAST.CDS.491 | -
rxn08310_c0: CDP-diacylglycerol synthetase (n-C16:1) | CTP + 1,2-dihexadec-9-enoyl-sn-glycerol 3-phosphate => PPi + H+ + CDP-1,2-dihexadec-9-enoylglycerol | cytosol_0 | 2.7.7.41 | Streptococcus_criceti_MAG_01__testmultiplegenomes.RAST.CDS.1768 or Streptococcus_criceti_MAG_01__testmultiplegenomes.RAST.CDS.1235 | -
rxn23589_c0: RXN-13329 | NH3 + Glyoxalate => H2O + Iminoglycine | cytosol_0 | - | unknown gene | -
rxn08502_e0: enterobactin Fe(III) binding (spontaneous) | Enterobactin + fe3 => Fe-enterochlin | extracellular_0 | - | unknown gene | -
rxn04675_c0: menaquinone biosynthesis protein related | H+ + 2-Oxoglutarate + Isochorismate => SHCHC + Pyruvate + CO2 | cytosol_0 | 2.5.1.64, 4.1.1.71, 4.1.3.- | unknown gene | -
rxn02898_c0: O-Succinylbenzoyl-CoA 1,4-dihydroxy-2-naphthoate-lyase | Succinylbenzoyl-CoA => CoA + 1-4-Dihydroxy-2-naphthoate | cytosol_0 | 4.1.3.36 | unknown gene | -
rxn12225_c0: 2-octaprenylphenol hydroxylase | O2 + 2 2-Octaprenylphenol => 2 2-Octaprenyl-6-hydroxyphenol | cytosol_0 | - | unknown gene | -
rxn12008_c0: rxn12008 | all-trans-Heptaprenyl diphosphate + Isopentenyldiphosphate => Farnesylfarnesylgeraniol + H+ + PPi | cytosol_0 | 2.5.1.- | unknown gene | -
rxn00137_c0: Adenosine 3 5 bisphosphate 3 phosphohydrolase | H2O + Adenosine 3-5-bisphosphate => Phosphate + AMP | cytosol_0 | 3.1.3.7 | unknown gene | -
rxn08708_c0: LPS heptose kinase I (LPS core synthesis) | ATP + heptosyl-heptosyl-kdo2-lipidA => phospho-heptosyl-heptosyl-kdo2-lipidA + 4 H+ + ADP | cytosol_0 | - | unknown gene | -
rxn08712_c0: heptosyltransferase III (LPS core synthesis) | phospho-heptosyl-heptosyl-kdo2-lipidA + ADP-L-glycero-D-manno-heptose => ADP + heptosyl-phospho-heptosyl-heptosyl-kdo2-lipidA | cytosol_0 | - | unknown gene | -
rxn08709_c0: LPS heptose kinase II (LPS core synthesis) | ATP + heptosyl-phospho-heptosyl-heptosyl-kdo2-lipidA => H+ + ADP + phospho-heptosyl-phospho-heptosyl-heptosyl-kdo2-lipidA | cytosol_0 | - | unknown gene | -
rxn08954_c0: 3-deoxy-D-manno-octulosonic acid transferase III (LPS core biosynthesis) | CMP-KDO + phospho-heptosyl-phospho-heptosyl-heptosyl-kdo2-lipidA => CMP + H+ + kdo-phospho-heptosyl-phospho-heptosyl-heptosyl-kdo2-lipidA | cytosol_0 | - | unknown gene | -
rxn09225_c0: rhamnosyltransferase I (LPS core biosynthesis) | dTDP-rhamnose + kdo-phospho-heptosyl-phospho-heptosyl-heptosyl-kdo2-lipidA + 4 H+ => inner core oligosaccharide lipid A + dTDP | cytosol_0 | - | unknown gene | -
rxn08618_c0: glucosyltransferase I (LPS core synthesis) | UDP-glucose + inner core oligosaccharide lipid A => glucosyl-inner core oligosaccharide lipid A + 4 H+ + UDP | cytosol_0 | - | unknown gene | -
rxn08583_c0: galactosyltransferase I (LPS core synthesis) | glucosyl-inner core oligosaccharide lipid A + UDP-glucose => galactosyl-glucosyl-inner core oligosaccharide lipid A + UDP | cytosol_0 | - | unknown gene | -
rxn08619_c0: glucosyltransferase II (LPS core synthesis) | UDP-glucose + galactosyl-glucosyl-inner core oligosaccharide lipid A => UDP + glucosyl-galactosyl-glucosyl-inner core oligosaccharide lipid A | cytosol_0 | - | unknown gene | -
rxn08620_c0: glucosyltransferase III (LPS core synthesis) | UDP-glucose + glucosyl-galactosyl-glucosyl-inner core oligosaccharide lipid A <=> UDP + glucosyl-glucosyl-galactosyl-glucosyl-inner core oligosaccharide lipid A | cytosol_0 | - | Streptococcus_criceti_MAG_01__testmultiplegenomes.RAST.CDS.2358 | -
rxn08713_c0: heptosyltransferase IV (LPS core synthesis) | ADP-L-glycero-D-manno-heptose + glucosyl-glucosyl-galactosyl-glucosyl-inner core oligosaccharide lipid A => core oligosaccharide lipid A + ADP | cytosol_0 | - | unknown gene | -
rxn08976_c0: quinone reductase | NADH + H+ + 2-Demethylmenaquinone 8 => NAD + 2-Demethylmenaquinol 8 | cytosol_0 | 1.6.5.2, 1.6.5.3 | Streptococcus_criceti_MAG_01__testmultiplegenomes.RAST.CDS.1191 | -
rxn08528_c0: fumarate reductase | 2-Demethylmenaquinol 8 + Fumarate => Succinate + 2-Demethylmenaquinone 8 | cytosol_0 | 1.3.99.1 | unknown gene | -
rxn06672_c0: biotin-carboxyl-carrier-protein:carbon-dioxide ligase (ADP-forming) | ATP + H2CO3 + Holo-[carboxylase] => ADP + Phosphate + H+ + Carboxybiotin-carboxyl-carrier protein | cytosol_0 | 6.3.4.14 | (Streptococcus_criceti_MAG_01__testmultiplegenomes.RAST.CDS.107 or Streptococcus_criceti_MAG_01__testmultiplegenomes.RAST.CDS.990) and Streptococcus_criceti_MAG_01__testmultiplegenomes.RAST.CDS.1209 and Streptococcus_criceti_MAG_01__testmultiplegenomes.RAST.CDS.992 | -
rxn06673_c0: Acetyl-CoA:carbon-dioxide ligase (ADP-forming) | Acetyl-CoA + Carboxybiotin-carboxyl-carrier protein => Malonyl-CoA + Holo-[carboxylase] | cytosol_0 | 6.4.1.2 | Streptococcus_criceti_MAG_01__testmultiplegenomes.RAST.CDS.989 and Streptococcus_criceti_MAG_01__testmultiplegenomes.RAST.CDS.988 | -